One subsystem of Lactobacillus satsumensis DSM 16230 = JCM 12392 (Tjmoutinho/Lactobacillus), a genome-scale metabolic model of Liquorilactobacillus satsumensis DSM 16230 = JCM 12392: 7 reactions and 6 genes.
The model file names no subsystems; reactions are grouped by the subsystem or pathway that their identifiers have in BiGG, VMH, KEGG or MetaCyc, so a group may be only a fragment of its pathway.

- H2O + NAD + D-Erythrose4-phosphate → NADH + 2 H+ + 4-Phosphoerythronate in the cytosol. D-erythrose 4-phosphate:NAD+ oxidoreductase (EC 1.2.1.72), encoded by 1423801_._4_._peg_._389 or 1423801_._4_._peg_._54.
- ATP + Pyridoxal ⇌ ADP + Pyridoxal phosphate + H+ in the cytosol. ATP:pyridoxal 5'-phosphotransferase (EC 2.7.1.35), encoded by 1423801_._4_._peg_._2095 or 1423801_._4_._peg_._799.
- H2O + 4-(Phosphonooxy)-threonine → Phosphate + 4-Hydroxy-L-threonine in the cytosol. O-Phospho-4-hydroxy-L-threonine phospho-lyase (adding water) (EC 4.2.3.1), encoded by 1423801_._4_._peg_._797.
- ATP + Pyridoxol ⇌ ADP + H+ + Pyridoxine phosphate in the cytosol. ATP:pyridoxine 5'-phosphotransferase (EC 2.7.1.-, 2.7.1.35), encoded by 1423801_._4_._peg_._2095 or 1423801_._4_._peg_._799.
- ATP + PM ⇌ ADP + H+ + Pyridoxamine phosphate in the cytosol. ATP:pyridoxal 5'-phosphotransferase (EC 2.7.1.35), encoded by 1423801_._4_._peg_._2095 or 1423801_._4_._peg_._799.
- 2-Oxoglutarate + 4-(Phosphonooxy)-threonine ⇌ L-Glutamate + 2-Oxo-3-hydroxy-4-phosphobutanoate in the cytosol. O-Phospho-4-hydroxy-L-threonine:2-oxoglutarate aminotransferase (EC 2.6.1.52), encoded by 1423801_._4_._peg_._471.
- L-Glutamine + Glyceraldehyde3-phosphate + D-Ribulose5-phosphate → 3 H2O + Phosphate + Pyridoxal phosphate + L-Glutamate + H+ in the cytosol. Pyridoxal 5-phosphate synthase, no gene assigned.

Genes: 1423801_._4_._peg_._389, 1423801_._4_._peg_._54, 1423801_._4_._peg_._2095, 1423801_._4_._peg_._799, 1423801_._4_._peg_._797, 1423801_._4_._peg_._471

Subsystem: Vitamin B6 metabolism